One subsystem of 85963.7 (emmamglass/PATHGENN), a genome-scale metabolic model of Helicobacter pylori J99: 15 reactions and 13 genes.
The model file names no subsystems; reactions are grouped by the subsystem or pathway that their identifiers have in BiGG, VMH, KEGG or MetaCyc, so a group may be only a fragment of its pathway.
The model names genes by KEGG entries, such as gdj:Gdia_1396. These are probably homologs, not this organism's own genes.

1. chitobiose N-acetylglucosaminohydrolase, EC 3.2.1.52
   Chitobiose + H2O <=> 2 N-Acetyl-beta-D-glucosamine  (cytosol)
   Genes: gdj:Gdia_1396

2. CTP:N-acetylneuraminate cytidylyltransferase, EC 2.7.7.43
   5-acetamido-3,5-dideoxy-D-glycero-beta-D-galacto-non-2-ulopyranosonate + CTP => CMP-N-acetylneuraminate + PPi + H+  (cytosol)
   Genes: cje:Cj1143 or cji:CJSA_1085

3. Ctp:N-Glycoloylneuraminate Cytidylyltransferase, EC 2.7.7.43
   NeuNGc + CTP => CMP-NeuNGc + PPi + H+  (cytosol)
   Genes: cje:Cj1143 or cji:CJSA_1085

4. Phosphoglucosamine Mutase, EC 5.4.2.10
   D-Glucosamine phosphate <=> D-Glucosamine1-phosphate  (cytosol)
   Genes: hpj:jhp_0070

5. Glucosamine-1-Phosphate N-Acetyltransferase, EC 2.3.1.157
   D-Glucosamine1-phosphate + Acetyl-CoA => CoA + H+ + N-Acetyl-D-glucosamine1-phosphate  (cytosol)
   Genes: hpj:jhp_0624

6. Udp-N-Acetylglucosamine Diphosphorylase, EC 2.7.7.23
   UTP + N-Acetyl-D-glucosamine1-phosphate <=> UDP-N-acetylglucosamine + PPi  (cytosol)
   Genes: hpj:jhp_0624

7. Phosphoenolpyruvate:Udp-N-Acetyl-D-Glucosamine 1-Carboxyvinyl-Transferase, EC 2.5.1.7
   UDP-N-acetylglucosamine + Phosphoenolpyruvate => UDP-N-acetylglucosamine enolpyruvate + Phosphate  (cytosol)
   Genes: hpj:jhp_0593

8. UDP-N-acetylmuramate:NADP+ oxidoreductase, EC 1.1.1.158, 1.3.1.98
   UDP-MurNAc + NADP <=> NADPH + H+ + UDP-N-acetylglucosamine enolpyruvate  (cytosol)
   Genes: hpj:jhp_1313

9. UDP-N-acetylmuramate:NADP+ oxidoreductase, EC 1.1.1.158, 1.3.1.98
   UDP-MurNAc + NAD <=> NADH + H+ + UDP-N-acetylglucosamine enolpyruvate  (cytosol)
   Genes: hpj:jhp_1313

10. Udp-N-Acetylglucosamine Hydro-Lyase (Inverting; Udp-2-Acetamido-2,6-Dideoxy-Beta-L-Arabino-Hexos-4-Ulose-Forming), EC 4.2.1.115
   UDP-N-acetylglucosamine => UDP-2-acetamido-2,6-dideoxy-beta-L-arabino-4-hexulose + H2O  (cytosol)
   Genes: hpj:jhp_0778

11. Udp-4-Amino-4,6-Dideoxy-N-Acetyl-Beta-L-Altrosamine:2-Oxoglutarate Aminotransferase, EC 2.6.1.92
   UDP-2-acetamido-4-amino-2,4,6-trideoxy-beta-L-altrose + 2-Oxoglutarate <=> UDP-2-acetamido-2,6-dideoxy-beta-L-arabino-4-hexulose + L-Glutamate  (cytosol)
   Genes: hpj:jhp_1015

12. acetyl-CoA:UDP-4-amino-4,6-dideoxy-N-acetyl-beta-L-altrosamine 4-N-acetyltransferase, EC 2.3.1.-, 2.3.1.202
   Acetyl-CoA + UDP-2-acetamido-4-amino-2,4,6-trideoxy-beta-L-altrose => CoA + H+ + UDP-2,4-bis(acetamido)-2,4,6-trideoxy-beta-L-altropyranose  (cytosol)
   Genes: hpj:jhp_0310

13. UDP-2,4-bis(acetamido)-2,4,6-trideoxy-beta-L-altropyranose hydrolase, EC 3.6.1.57
   UDP-2,4-bis(acetamido)-2,4,6-trideoxy-beta-L-altropyranose + H2O <=> 2,4-Bis(acetamido)-2,4,6-trideoxy-beta-L-altropyranose + UDP  (cytosol)
   Genes: hpe:HPELS_05115

14. phosphoenolpyruvate:2,4-bis(acetylamino)-2,4,6-trideoxy-beta-L-altropyranose transferase (phosphate-hydrolysing, 2,7-acetylamino-transfering, 2-carboxy-2-oxoethyl-forming), EC 2.5.1.97
   H2O + Phosphoenolpyruvate + 2,4-Bis(acetamido)-2,4,6-trideoxy-beta-L-altropyranose => 5,7-Bis(acetylamino)-3,5,7,9-tetradeoxy-L-glycero-alpha-L-manno-2-nonulopyranosonic acid + Phosphate  (cytosol)
   Genes: hpj:jhp_0166

15. CTP:pseudaminate cytidylyltransferase, EC 2.7.7.81
   5,7-Bis(acetylamino)-3,5,7,9-tetradeoxy-L-glycero-alpha-L-manno-2-nonulopyranosonic acid + CTP => CMP-5,7-diacetamido-3,5,7,9-tetradeoxy-L-glycero-alpha-L-manno-non-2-ulopyranosonate + PPi + H+  (cytosol)
   Genes: hpi:hp908_0341

Subsystem: Amino sugar and nucleotide sugar metabolism